Pathway: Microbial metabolism in diverse environments - Enterobacteriaceae bacterium ENNIH2 (part 1 of 2)
KEGG pathway ebc01120
Organism: Enterobacteriaceae bacterium ENNIH2 (Prokaryotes > Bacteria > Enterobacteria > unclassified Enterobacteriaceae)
The steps and any description are KEGG's general ones. This genome's genes are matched to them by orthology.
Only part of this genome's gene assignments is listed here.
Class: Pathway map

Pentose phosphate pathway (Pentose phosphate cycle) (module M00004, complete in this genome):
1) beta-D-Glucose 6-phosphate <=> D-Glucono-1,5-lactone 6-phosphate. beta-D-Glucose 6-phosphate + NADP+ <=> D-Glucono-1,5-lactone 6-phosphate + NADPH + H+ (R02736, EC 1.1.1.363, 1.1.1.49). Catalysed by glucose-6-phosphate 1-dehydrogenase: zwf (C2U52_26120). Alternatively: beta-D-Glucose 6-phosphate + NAD+ <=> D-Glucono-1,5-lactone 6-phosphate + NADH + H+ (R10907, EC 1.1.1.363). Catalysed by glucose-6-phosphate 1-dehydrogenase: zwf.
2) D-Glucono-1,5-lactone 6-phosphate <=> 6-Phospho-D-gluconate. D-Glucono-1,5-lactone 6-phosphate + H2O <=> 6-Phospho-D-gluconate (R02035, EC 3.1.1.31). Catalysed by 6-phosphogluconolactonase: C2U52_28425.
3) 6-Phospho-D-gluconate <=> D-Ribulose 5-phosphate. 6-Phospho-D-gluconate + NADP+ <=> D-Ribulose 5-phosphate + CO2 + NADPH + H+ (R01528, EC 1.1.1.44). Catalysed by 6-phosphogluconate dehydrogenase: C2U52_18470. Alternatively: 6-Phospho-D-gluconate + NAD+ <=> D-Ribulose 5-phosphate + CO2 + NADH + H+ (R10221, EC 1.1.1.343). Catalysed by 6-phosphogluconate dehydrogenase: C2U52_18470.
4) D-Ribulose 5-phosphate <=> D-Xylulose 5-phosphate (R01529, EC 5.1.3.1). Catalysed by ribulose-phosphate 3-epimerase: C2U52_10280.
5) From the product of step 3: D-Ribulose 5-phosphate <=> D-Ribose 5-phosphate. D-Ribose 5-phosphate <=> D-Ribulose 5-phosphate (R01056, EC 5.3.1.6). Catalysed by ribose 5-phosphate isomerase A: C2U52_13660.
6) D-Ribose 5-phosphate + D-Xylulose 5-phosphate <=> Sedoheptulose 7-phosphate + D-Glyceraldehyde 3-phosphate. Sedoheptulose 7-phosphate + D-Glyceraldehyde 3-phosphate <=> D-Ribose 5-phosphate + D-Xylulose 5-phosphate (R01641, EC 2.2.1.1). Catalysed by transketolase: tkt (C2U52_13620), tkt (C2U52_16230), C2U52_29555, C2U52_29560.
7) Sedoheptulose 7-phosphate + D-Glyceraldehyde 3-phosphate <=> D-Erythrose 4-phosphate + D-Fructose 6-phosphate (R08575, EC 2.2.1.2). Catalysed by transaldolase: tal (C2U52_03410), tal (C2U52_16235).
8) D-Erythrose 4-phosphate + D-Xylulose 5-phosphate <=> D-Fructose 6-phosphate + D-Glyceraldehyde 3-phosphate. D-Fructose 6-phosphate + D-Glyceraldehyde 3-phosphate <=> D-Erythrose 4-phosphate + D-Xylulose 5-phosphate (R01067, EC 2.2.1.1). Catalysed by transketolase: tkt, C2U52_29555, C2U52_29560.
9) D-Fructose 6-phosphate <=> alpha-D-Glucose 6-phosphate. alpha-D-Glucose 6-phosphate <=> D-Fructose 6-phosphate (R13199, EC 5.3.1.9). Catalysed by glucose-6-phosphate isomerase: C2U52_06490.
10) alpha-D-Glucose 6-phosphate <=> beta-D-Glucose 6-phosphate (R02739, EC 5.1.3.15, 5.3.1.9). Catalysed by glucose-6-phosphate 1-epimerase: C2U52_20490; glucose-6-phosphate isomerase: C2U52_06490.

Galacturonate degradation, bacteria, galacturonate => pyruvate + glyceraldehyde-3P (module M00631, complete in this genome):
1) D-Galacturonate <=> D-Tagaturonate (R01983, EC 5.3.1.12). Catalysed by glucuronate isomerase: C2U52_11660, C2U52_12375.
2) D-Tagaturonate <=> D-Altronate. D-Altronate + NAD+ <=> D-Tagaturonate + NADH + H+ (R02555, EC 1.1.1.58). Catalysed by tagaturonate reductase: C2U52_22570.
3) D-Altronate <=> 2-Dehydro-3-deoxy-D-gluconate. D-Altronate <=> 2-Dehydro-3-deoxy-D-gluconate + H2O (R01540, EC 4.2.1.7). Catalysed by altronate hydrolase: C2U52_11665.
4) 2-Dehydro-3-deoxy-D-gluconate <=> 2-Dehydro-3-deoxy-6-phospho-D-gluconate. ATP + 2-Dehydro-3-deoxy-D-gluconate <=> ADP + 2-Dehydro-3-deoxy-6-phospho-D-gluconate (R01541, EC 2.7.1.45). Catalysed by 2-dehydro-3-deoxygluconokinase: C2U52_09250, C2U52_09455.
5) 2-Dehydro-3-deoxy-6-phospho-D-gluconate <=> Pyruvate + D-Glyceraldehyde 3-phosphate. 2-Dehydro-3-deoxy-6-phospho-D-gluconate <=> D-Glyceraldehyde 3-phosphate + Pyruvate (R05605, EC 4.1.2.14). Catalysed by 2-dehydro-3-deoxyphosphogluconate aldolase / (4S)-4-hydroxy-2-oxoglutarate aldolase: C2U52_26110.

Assimilatory sulfate reduction, sulfate => H2S (module M00176, complete in this genome):
1) Sulfate <=> Adenylyl sulfate. ATP + Sulfate <=> Diphosphate + Adenylyl sulfate (R00529, EC 2.7.7.4). Catalysed by sulfate adenylyltransferase subunit 1: C2U52_14395; sulfate adenylyltransferase subunit 2: C2U52_14390.
2) Adenylyl sulfate <=> 3'-Phosphoadenylyl sulfate. ATP + Adenylyl sulfate <=> ADP + 3'-Phosphoadenylyl sulfate (R00509, EC 2.7.1.25). Catalysed by adenylylsulfate kinase: cysC (C2U52_14400).
3) 3'-Phosphoadenylyl sulfate <=> Sulfite. Thioredoxin + 3'-Phosphoadenylyl sulfate <=> Thioredoxin disulfide + Sulfite + Adenosine 3',5'-bisphosphate (R02021, EC 1.8.4.8). Catalysed by phosphoadenosine phosphosulfate reductase: C2U52_14365.
4) Sulfite <=> Hydrogen sulfide. Hydrogen sulfide + 3 NADP+ + 3 H2O <=> Sulfite + 3 NADPH + 3 H+ (R00858, EC 1.8.1.2). Catalysed by sulfite reductase (NADPH) flavoprotein alpha-component: cysJ (C2U52_14355); sulfite reductase (NADPH) hemoprotein beta-component: C2U52_14360.

Ascorbate degradation, ascorbate => D-xylulose-5P (module M00550, complete in this genome):
1) Ascorbate <=> L-Ascorbate 6-phosphate. Protein N(pi)-phospho-L-histidine + Ascorbate <=> Protein histidine + L-Ascorbate 6-phosphate (R07671, EC 2.7.1.194). Catalysed by ascorbate PTS system EIIA or EIIAB component: C2U52_04790, C2U52_07850; ascorbate PTS system EIIB component: C2U52_04795, C2U52_07870; ascorbate PTS system EIIC component: C2U52_04800, C2U52_06755, C2U52_07865.
2) L-Ascorbate 6-phosphate <=> 3-Dehydro-L-gulonate 6-phosphate. Reaction R07677.
3) 3-Dehydro-L-gulonate 6-phosphate <=> L-Xylulose 5-phosphate. 3-Dehydro-L-gulonate 6-phosphate + H+ <=> L-Xylulose 5-phosphate + CO2 (R07125, EC 4.1.1.85). Catalysed by 3-dehydro-L-gulonate-6-phosphate decarboxylase: ulaD (C2U52_04785), sgbH (C2U52_09080).
4) L-Xylulose 5-phosphate <=> L-Ribulose 5-phosphate. L-Ribulose 5-phosphate <=> L-Xylulose 5-phosphate (R03244, EC 5.1.3.22). Catalysed by L-ribulose-5-phosphate 3-epimerase: C2U52_04780, C2U52_09075.
5) L-Ribulose 5-phosphate <=> D-Xylulose 5-phosphate (R05850, EC 5.1.3.4). Catalysed by L-ribulose-5-phosphate 4-epimerase: araD (C2U52_03100), araD (C2U52_04775), araD (C2U52_09070).

Assimilatory nitrate reduction, nitrate => ammonia (module M00531, complete in this genome):
1) Nitrate <=> Nitrite. Nitrite + Acceptor + H2O <=> Nitrate + Reduced acceptor (R00798, EC 1.7.99.-). Catalysed by nitrate reductase / nitrite oxidoreductase, alpha subunit: C2U52_24275; nitrate reductase / nitrite oxidoreductase, beta subunit: narH (C2U52_24270); nitrate reductase gamma subunit: narI (C2U52_24260).
2) Nitrite <=> Ammonia. Ammonia + 3 NAD+ + 2 H2O <=> Nitrite + 3 NADH + 3 H+ (R00787, EC 1.7.1.15, 1.7.1.4). Catalysed by nitrite reductase [NAD(P)H]: nirD (C2U52_24310); nitrite reductase (NADH) large subunit: C2U52_10335; nitrite reductase (NADH) small subunit: nirD (C2U52_10330). Alternatively: Ammonia + 3 NADP+ + 2 H2O <=> Nitrite + 3 NADPH + 3 H+ (R00789, EC 1.7.1.4). Catalysed by nitrite reductase [NAD(P)H]: nirD.

Phosphate acetyltransferase-acetate kinase pathway, acetyl-CoA => acetate (module M00579, complete in this genome):
1) Acetyl-CoA <=> Acetyl phosphate. Acetyl-CoA + Orthophosphate <=> CoA + Acetyl phosphate (R00230, EC 2.3.1.8). Catalysed by phosphate acetyltransferase: C2U52_17425.
2) Acetyl phosphate <=> Acetate. ATP + Acetate <=> ADP + Acetyl phosphate (R00315, EC 2.7.2.1). Catalysed by acetate kinase: C2U52_17430.

CAM (Crassulacean acid metabolism), dark (module M00168, complete in this genome):
1) Phosphoenolpyruvate + CO2 <=> Oxaloacetate. Orthophosphate + Oxaloacetate <=> H2O + Phosphoenolpyruvate + CO2 (R00345, EC 4.1.1.31). Catalysed by phosphoenolpyruvate carboxylase: C2U52_07435.
2) Oxaloacetate <=> (S)-Malate. (S)-Malate + NAD+ <=> Oxaloacetate + NADH + H+ (R00342, EC 1.1.1.37). Catalysed by malate dehydrogenase: C2U52_11105.

Reductive pentose phosphate cycle (Calvin cycle) (module M00165, partly present):
1) CO2 + D-Ribulose 1,5-bisphosphate <=> 3-Phospho-D-glycerate. Reaction R00024.
2) 3-Phospho-D-glycerate <=> 3-Phospho-D-glyceroyl phosphate. ATP + 3-Phospho-D-glycerate <=> ADP + 3-Phospho-D-glyceroyl phosphate (R01512, EC 2.7.2.3). Catalysed by phosphoglycerate kinase: C2U52_13630.
3) 3-Phospho-D-glyceroyl phosphate <=> D-Glyceraldehyde 3-phosphate. D-Glyceraldehyde 3-phosphate + Orthophosphate + NAD+ <=> 3-Phospho-D-glyceroyl phosphate + NADH + H+ (R01061, EC 1.2.1.12). Catalysed by glyceraldehyde 3-phosphate dehydrogenase (phosphorylating): C2U52_20495, gap (C2U52_23045), gap (C2U52_23690).
4) D-Glyceraldehyde 3-phosphate <=> Glycerone phosphate (R01015, EC 5.3.1.1). Catalysed by triosephosphate isomerase (TIM): C2U52_07635.
5) D-Glyceraldehyde 3-phosphate + Glycerone phosphate <=> D-Fructose 1,6-bisphosphate. D-Fructose 1,6-bisphosphate <=> Glycerone phosphate + D-Glyceraldehyde 3-phosphate (R01068, EC 4.1.2.13). Catalysed by fructose-bisphosphate aldolase, class II: C2U52_05885, C2U52_07860, C2U52_08745, C2U52_08750, C2U52_13635; fructose-bisphosphate aldolase, class I: C2U52_18210.
6) D-Fructose 1,6-bisphosphate <=> D-Fructose 6-phosphate. D-Fructose 1,6-bisphosphate + H2O <=> D-Fructose 6-phosphate + Orthophosphate (R00762, EC 3.1.3.11). Catalysed by fructose-1,6-bisphosphatase II: glpX (C2U52_07615); fructose-1,6-bisphosphatase I: C2U52_04580.
7) D-Fructose 6-phosphate + D-Glyceraldehyde 3-phosphate <=> D-Erythrose 4-phosphate + D-Xylulose 5-phosphate. Reaction R01067 (tkt, C2U52_29555, C2U52_29560), as in step 8 of module M00004.
8) D-Erythrose 4-phosphate + Glycerone phosphate <=> Sedoheptulose 1,7-bisphosphate. Sedoheptulose 1,7-bisphosphate <=> Glycerone phosphate + D-Erythrose 4-phosphate (R01829, EC 4.1.2.13). Catalysed by fructose-bisphosphate aldolase, class II: C2U52_05885, C2U52_07860, C2U52_08745, C2U52_08750, C2U52_13635; fructose-bisphosphate aldolase, class I: C2U52_18210.
9) From the product of step 7: D-Erythrose 4-phosphate + D-Fructose 6-phosphate <=> Sedoheptulose 7-phosphate + D-Glyceraldehyde 3-phosphate. Reaction R08575 (tal), as in step 7 of module M00004.
10) From the product of step 8: Sedoheptulose 1,7-bisphosphate <=> Sedoheptulose 7-phosphate. Reaction R01845.
11) Sedoheptulose 7-phosphate + D-Glyceraldehyde 3-phosphate <=> D-Ribose 5-phosphate + D-Xylulose 5-phosphate. Reaction R01641 (tkt, C2U52_29555, C2U52_29560), as in step 6 of module M00004.
12) D-Ribose 5-phosphate <=> D-Ribulose 5-phosphate. Reaction R01056 (C2U52_13660), as in step 5 of module M00004.
13) From the product of step 11: D-Xylulose 5-phosphate <=> D-Ribulose 5-phosphate. Reaction R01529 (C2U52_10280), as in step 4 of module M00004.
14) D-Ribulose 5-phosphate <=> D-Ribulose 1,5-bisphosphate. ATP + D-Ribulose 5-phosphate <=> ADP + D-Ribulose 1,5-bisphosphate (R01523, EC 2.7.1.19). Catalysed by phosphoribulokinase: C2U52_10385.

Reductive citrate cycle (Arnon-Buchanan cycle) (module M00173, partly present):
1) Acetyl-CoA <=> Pyruvate. 2 Reduced ferredoxin + Acetyl-CoA + CO2 + 2 H+ <=> 2 Oxidized ferredoxin + Pyruvate + CoA (R01196, EC 1.2.7.1). Catalysed by pyruvate-ferredoxin/flavodoxin oxidoreductase: nifJ (C2U52_22740), nifJ (C2U52_23780). Alternatively: Pyruvate + CoA + Oxidized flavodoxin <=> Acetyl-CoA + CO2 + Reduced flavodoxin (R10866, EC 1.2.8.1). Catalysed by pyruvate-ferredoxin/flavodoxin oxidoreductase: nifJ.
2) Pyruvate <=> Phosphoenolpyruvate. ATP + Pyruvate + H2O <=> AMP + Phosphoenolpyruvate + Orthophosphate (R00199, EC 2.7.9.2). Catalysed by pyruvate, water dikinase: C2U52_20910.
3) Phosphoenolpyruvate <=> Oxaloacetate. Reaction R00345 (C2U52_07435), as in step 1 of module M00168.
4) Oxaloacetate <=> (S)-Malate. Reaction R00342 (C2U52_11105), as in step 2 of module M00168.
5) (S)-Malate <=> Fumarate. (S)-Malate <=> Fumarate + H2O (R01082, EC 4.2.1.2). Catalysed by fumarate hydratase D: C2U52_20820; fumarate hydratase, class I: C2U52_21295, C2U52_25035; fumarate hydratase, class II: fumC (C2U52_21300).
6) Fumarate <=> Succinate. Quinone + Succinate <=> Hydroquinone + Fumarate (R02164, EC 1.3.5.1). Catalysed by succinate dehydrogenase flavoprotein subunit: C2U52_11175, C2U52_28650; succinate dehydrogenase iron-sulfur subunit: sdhB (C2U52_28645); succinate dehydrogenase cytochrome b subunit: sdhC (C2U52_28660); succinate dehydrogenase membrane anchor subunit: sdhD (C2U52_28655); succinate dehydrogenase flavoprotein subunit: C2U52_05020; succinate dehydrogenase iron-sulfur subunit: C2U52_05025; succinate dehydrogenase subunit C: C2U52_05030; succinate dehydrogenase subunit D: C2U52_05035.
7) Succinate <=> Succinyl-CoA. ATP + Succinate + CoA <=> ADP + Orthophosphate + Succinyl-CoA (R00405, EC 6.2.1.5). Catalysed by succinyl-CoA synthetase alpha subunit: C2U52_28625; succinyl-CoA synthetase beta subunit: C2U52_28630.
8) Succinyl-CoA <=> 2-Oxoglutarate. Reaction R01197.
9) 2-Oxoglutarate <=> Isocitrate. Isocitrate + NADP+ <=> 2-Oxoglutarate + CO2 + NADPH + H+ (R00267, EC 1.1.1.42). Catalysed by isocitrate dehydrogenase: C2U52_20180.
10) Isocitrate <=> cis-Aconitate. Isocitrate <=> cis-Aconitate + H2O (R01900, EC 4.2.1.3). Catalysed by aconitate hydratase: acnA (C2U52_23995); aconitate hydratase 2 / 2-methylisocitrate dehydratase: acnB (C2U52_02770), acnB (C2U52_30150).
11) cis-Aconitate <=> Citrate. Citrate <=> cis-Aconitate + H2O (R01325, EC 4.2.1.3). Catalysed by aconitate hydratase: acnA; aconitate hydratase 2 / 2-methylisocitrate dehydratase: acnB.
12) Citrate <=> (3S)-Citryl-CoA. Reaction R01322.
13) (3S)-Citryl-CoA <=> Oxaloacetate + Acetyl-CoA. Reaction R00354.

Formaldehyde assimilation, serine pathway (module M00346, partly present):
1) Glycine <=> L-Serine. 5,10-Methylenetetrahydrofolate + Glycine + H2O <=> Tetrahydrofolate + L-Serine (R00945, EC 2.1.2.1). Catalysed by glycine hydroxymethyltransferase: C2U52_15790.
2) L-Serine <=> Hydroxypyruvate. Reaction R00588.
3) Hydroxypyruvate <=> D-Glycerate. D-Glycerate + NAD+ <=> Hydroxypyruvate + NADH + H+ (R01388, EC 1.1.1.29, 1.1.1.81). Catalysed by glycerate dehydrogenase: C2U52_31145; glyoxylate/hydroxypyruvate/2-ketogluconate reductase: C2U52_09240; glyoxylate/hydroxypyruvate reductase: C2U52_19640, C2U52_24575.
4) D-Glycerate <=> 2-Phospho-D-glycerate. D-Glycerate + ATP <=> 2-Phospho-D-glycerate + ADP (R08572, EC 2.7.1.165). Catalysed by glycerate 2-kinase: C2U52_11580, C2U52_14300.
5) 2-Phospho-D-glycerate <=> Phosphoenolpyruvate. 2-Phospho-D-glycerate <=> Phosphoenolpyruvate + H2O (R00658, EC 4.2.1.11). Catalysed by enolase 1/2/3: C2U52_05390, C2U52_14330, C2U52_31135.
6) Phosphoenolpyruvate <=> Oxaloacetate. Reaction R00345 (C2U52_07435), as in step 1 of module M00168.
7) Oxaloacetate <=> (S)-Malate. Reaction R00342 (C2U52_11105), as in step 2 of module M00168.
8) (S)-Malate <=> L-Malyl-CoA. Reaction R01256.
9) L-Malyl-CoA <=> Glyoxylate. Reaction R00473.
10) Glyoxylate <=> Glycine. Reaction R00588.

Methylcitrate cycle (module M00982, partly present):
1) Oxaloacetate + Propanoyl-CoA <=> 2-Methylcitrate. Reaction R00931.
2) 2-Methylcitrate <=> 2-Methyl-trans-aconitate. Reaction R11263.
3) 2-Methyl-trans-aconitate <=> (Z)-But-2-ene-1,2,3-tricarboxylate. Reaction R11264.
4) (Z)-But-2-ene-1,2,3-tricarboxylate <=> (2S,3R)-3-Hydroxybutane-1,2,3-tricarboxylate. (2S,3R)-3-Hydroxybutane-1,2,3-tricarboxylate <=> (Z)-But-2-ene-1,2,3-tricarboxylate + H2O (R04425, EC 4.2.1.99). Catalysed by aconitate hydratase 2 / 2-methylisocitrate dehydratase: acnB; aconitate hydratase A / 2-methylisocitrate dehydratase: acnA.
5) (2S,3R)-3-Hydroxybutane-1,2,3-tricarboxylate <=> Succinate. (2S,3R)-3-Hydroxybutane-1,2,3-tricarboxylate <=> Pyruvate + Succinate (R00409, EC 4.1.3.30). Catalysed by isocitrate/methylisocitrate lyase: C2U52_06585.
6) Succinate <=> Fumarate. Reaction R02164 (C2U52_11175, C2U52_28650, sdhB, sdhC, sdhD, C2U52_05020, C2U52_05025, C2U52_05030, C2U52_05035), as in step 6 of module M00173.
7) Fumarate <=> (S)-Malate. Reaction R01082 (C2U52_20820, C2U52_21295, C2U52_25035, fumC), as in step 5 of module M00173.
8) (S)-Malate <=> Oxaloacetate. Reaction R00342 (C2U52_11105), as in step 2 of module M00168. Alternatively: (S)-Malate + Quinone <=> Oxaloacetate + Hydroquinone (R00361, EC 1.1.5.4). Catalysed by malate dehydrogenase (quinone): mqo (C2U52_17730).

Lysine degradation, bacteria, L-lysine => succinate (module M00956, partly present):
1) L-Lysine <=> Cadaverine. L-Lysine <=> Cadaverine + CO2 (R00462, EC 4.1.1.18). Catalysed by lysine decarboxylase: C2U52_02475.
2) Cadaverine <=> 5-Aminopentanal. Cadaverine + 2-Oxoglutarate <=> 5-Aminopentanal + L-Glutamate (R12214, EC 2.6.1.82). Catalysed by putrescine aminotransferase: ygjG (C2U52_11820).
3) 5-Aminopentanal <=> 5-Aminopentanoate. 5-Aminopentanal + NAD+ + H2O <=> 5-Aminopentanoate + NADH + H+ (R12215, EC 1.2.1.19). Catalysed by aminobutyraldehyde dehydrogenase: patD (C2U52_23480).
4) 5-Aminopentanoate <=> 5-Oxopentanoate. Reaction R02274.
5) 5-Oxopentanoate <=> Glutarate. 5-Oxopentanoate + NAD+ + H2O <=> Glutarate + NADH + H+ (R02401, EC 1.2.1.20). Catalysed by succinate-semialdehyde dehydrogenase / glutarate-semialdehyde dehydrogenase: gabD (C2U52_11080).
6) Glutarate + 2-Oxoglutarate <=> (S)-2-Hydroxyglutarate + Succinate. Reaction R12216.
7) (S)-2-Hydroxyglutarate <=> 2-Oxoglutarate. Reaction R12217.

Ectoine biosynthesis, aspartate => ectoine (module M00033, partly present):
1) L-Aspartate <=> 4-Phospho-L-aspartate. ATP + L-Aspartate <=> ADP + 4-Phospho-L-aspartate (R00480, EC 2.7.2.4). Catalysed by aspartate kinase: C2U52_06495, C2U52_22920; bifunctional aspartokinase / homoserine dehydrogenase 1: C2U52_03440; bifunctional aspartokinase / homoserine dehydrogenase 2: metL (C2U52_07520).
2) 4-Phospho-L-aspartate <=> L-Aspartate 4-semialdehyde. L-Aspartate 4-semialdehyde + Orthophosphate + NADP+ <=> 4-Phospho-L-aspartate + NADPH + H+ (R02291, EC 1.2.1.11). Catalysed by aspartate-semialdehyde dehydrogenase: asd (C2U52_10055).
3) L-Aspartate 4-semialdehyde <=> L-2,4-Diaminobutanoate. L-Glutamate + L-Aspartate 4-semialdehyde <=> 2-Oxoglutarate + L-2,4-Diaminobutanoate (R06977, EC 2.6.1.76). Catalysed by diaminobutyrate-2-oxoglutarate transaminase: C2U52_22925.
4) L-2,4-Diaminobutanoate <=> N(gamma)-Acetyldiaminobutyrate. Reaction R06978.
5) N(gamma)-Acetyldiaminobutyrate <=> Ectoine. Reaction R06979.

Further reactions:
Acetyl-CoA <=> Malonyl-CoA. ATP + Acetyl-CoA + HCO3- <=> ADP + Orthophosphate + Malonyl-CoA (R00742, EC 6.4.1.2). Catalysed by acetyl-CoA carboxylase, biotin carboxylase subunit: accC (C2U52_10985); acetyl-CoA carboxylase carboxyl transferase subunit alpha: C2U52_02480; acetyl-CoA carboxylase carboxyl transferase subunit beta: C2U52_17305; acetyl-CoA carboxylase biotin carboxyl carrier protein: C2U52_10990.
3-Hydroxypropionyl-CoA <=> Propenoyl-CoA. 3-Hydroxypropionyl-CoA <=> Propenoyl-CoA + H2O (R03045, EC 4.2.1.17). Catalysed by 3-hydroxyacyl-CoA dehydrogenase / enoyl-CoA hydratase / 3-hydroxybutyryl-CoA epimerase: C2U52_17205; 3-hydroxyacyl-CoA dehydrogenase / enoyl-CoA hydratase / 3-hydroxybutyryl-CoA epimerase / enoyl-CoA isomerase: fadB (C2U52_06895).
Crotonoyl-CoA <=> (S)-3-Hydroxybutanoyl-CoA. (S)-3-Hydroxybutanoyl-CoA <=> Crotonoyl-CoA + H2O (R03026, EC 4.2.1.17). Catalysed by 3-hydroxyacyl-CoA dehydrogenase / enoyl-CoA hydratase / 3-hydroxybutyryl-CoA epimerase: C2U52_17205; 3-hydroxyacyl-CoA dehydrogenase / enoyl-CoA hydratase / 3-hydroxybutyryl-CoA epimerase / enoyl-CoA isomerase: fadB.
(S)-3-Hydroxybutanoyl-CoA <=> Acetoacetyl-CoA. (S)-3-Hydroxybutanoyl-CoA + NAD+ <=> Acetoacetyl-CoA + NADH + H+ (R01975, EC 1.1.1.35). Catalysed by 3-hydroxyacyl-CoA dehydrogenase / enoyl-CoA hydratase / 3-hydroxybutyryl-CoA epimerase: C2U52_17205; 3-hydroxyacyl-CoA dehydrogenase / enoyl-CoA hydratase / 3-hydroxybutyryl-CoA epimerase / enoyl-CoA isomerase: fadB.
Acetoacetyl-CoA <=> Acetyl-CoA. 2 Acetyl-CoA <=> CoA + Acetoacetyl-CoA (R00238, EC 2.3.1.16, 2.3.1.9). Catalysed by acetyl-CoA C-acetyltransferase: C2U52_13990, C2U52_22875; acetyl-CoA acyltransferase: fadA (C2U52_06900), fadI (C2U52_17200).
2-Hydroxymuconate <=> gamma-Oxalocrotonate (R03966, EC 5.3.2.6). Catalysed by 4-oxalocrotonate tautomerase: C2U52_21810, C2U52_23310.
2-Hydroxy-2,4-pentadienoate <=> 4-Hydroxy-2-oxopentanoate. 2-Hydroxy-2,4-pentadienoate + H2O <=> 4-Hydroxy-2-oxopentanoate (R02601, EC 4.2.1.80). Catalysed by 2-keto-4-pentenoate hydratase: C2U52_31150.
Acetaldehyde <=> Acetyl-CoA. Acetaldehyde + CoA + NAD+ <=> Acetyl-CoA + NADH + H+ (R00228, EC 1.2.1.10). Catalysed by acetaldehyde dehydrogenase / alcohol dehydrogenase: C2U52_24165.
2-Hydroxy-5-methyl-cis,cis-muconate <=> 2-Oxo-5-methyl-cis-muconate (R05389, EC 5.3.2.6). Catalysed by 4-oxalocrotonate tautomerase: C2U52_21810, C2U52_23310.
Oxaloacetate + Acetyl-CoA <=> Citrate. Citrate + CoA <=> Acetyl-CoA + H2O + Oxaloacetate (R00351, EC 2.3.3.1). Catalysed by citrate synthase: C2U52_22935, gltA (C2U52_28670).
Isocitrate <=> Oxalosuccinate. Isocitrate + NADP+ <=> Oxalosuccinate + NADPH + H+ (R01899, EC 1.1.1.42). Catalysed by isocitrate dehydrogenase: C2U52_20180.
Oxalosuccinate <=> 2-Oxoglutarate. Oxalosuccinate <=> 2-Oxoglutarate + CO2 (R00268, EC 1.1.1.42). Catalysed by isocitrate dehydrogenase: C2U52_20180.
2-Oxoglutarate <=> L-Glutamate. L-Glutamate + NADP+ + H2O <=> 2-Oxoglutarate + Ammonia + NADPH + H+ (R00248, EC 1.4.1.13, 1.4.1.4). Catalysed by glutamate dehydrogenase (NADP+): C2U52_20580; glutamate synthase (NADPH) large chain: C2U52_11215; glutamate synthase (NADPH) small chain: C2U52_11210.
L-Lysine <=> D-Lysine (R00460, EC 5.1.1.10). Catalysed by amino-acid racemase: C2U52_14020.
2-Oxoadipate <=> (R)-2-Hydroxyglutarate. 2-Oxoadipate + Oxygen <=> (R)-2-Hydroxyglutarate + CO2 (R13011, EC 1.13.11.93). Catalysed by 2-oxoadipate dioxygenase/decarboxylase: C2U52_23615.
5-Carboxy-2-pentenoyl-CoA <=> (3S)-3-Hydroxyadipyl-CoA. 5-Carboxy-2-pentenoyl-CoA + H2O <=> (3S)-3-Hydroxyadipyl-CoA (R06942, EC 4.2.1.17). Catalysed by 3-hydroxyacyl-CoA dehydrogenase / enoyl-CoA hydratase / 3-hydroxybutyryl-CoA epimerase: C2U52_17205; 3-hydroxyacyl-CoA dehydrogenase / enoyl-CoA hydratase / 3-hydroxybutyryl-CoA epimerase / enoyl-CoA isomerase: fadB.
(3S)-3-Hydroxyadipyl-CoA <=> 3-Oxoadipyl-CoA. (3S)-3-Hydroxyadipyl-CoA + NAD+ <=> 3-Oxoadipyl-CoA + NADH + H+ (R06941, EC 1.1.1.157, 1.1.1.35). Catalysed by 3-hydroxybutyryl-CoA dehydrogenase: C2U52_22870; 3-hydroxyacyl-CoA dehydrogenase / enoyl-CoA hydratase / 3-hydroxybutyryl-CoA epimerase: C2U52_17205; 3-hydroxyacyl-CoA dehydrogenase / enoyl-CoA hydratase / 3-hydroxybutyryl-CoA epimerase / enoyl-CoA isomerase: fadB.
3-Oxoadipyl-CoA <=> Succinyl-CoA. Succinyl-CoA + Acetyl-CoA <=> CoA + 3-Oxoadipyl-CoA (R00829, EC 2.3.1.16). Catalysed by acetyl-CoA acyltransferase: fadA, fadI.
Acetate <=> Acetyl-CoA. ATP + Acetate + CoA <=> AMP + Diphosphate + Acetyl-CoA (R00235, EC 6.2.1.1). Catalysed by acetyl-CoA synthetase: acs (C2U52_05935).
CO2 <=> Formate. CO2 + Hydrogen <=> Formate (R12754, EC 1.17.98.5). Catalysed by formate dehydrogenase (hydrogenase) / hydrogen-dependent carbon dioxide reductase: C2U52_05900, C2U52_14665.
10-Formyltetrahydrofolate <=> 5,10-Methenyltetrahydrofolate. 5,10-Methenyltetrahydrofolate + H2O <=> 10-Formyltetrahydrofolate + H+ (R01655, EC 3.5.4.9). Catalysed by methylenetetrahydrofolate dehydrogenase (NADP+) / methenyltetrahydrofolate cyclohydrolase: C2U52_30225.
5,10-Methenyltetrahydrofolate <=> 5,10-Methylenetetrahydrofolate. 5,10-Methylenetetrahydrofolate + NADP+ <=> 5,10-Methenyltetrahydrofolate + NADPH (R01220, EC 1.5.1.5). Catalysed by methylenetetrahydrofolate dehydrogenase (NADP+) / methenyltetrahydrofolate cyclohydrolase: C2U52_30225.
5,10-Methylenetetrahydrofolate <=> 5-Methyltetrahydrofolate. 5-Methyltetrahydrofolate + NAD+ <=> 5,10-Methylenetetrahydrofolate + NADH + H+ (R07168, EC 1.5.1.54). Catalysed by methylenetetrahydrofolate reductase (NADH): metF (C2U52_07510).
(2R)-3-Sulfolactate <=> 3-Sulfopyruvate. (2R)-3-Sulfolactate + NAD+ <=> 3-Sulfopyruvate + NADH + H+ (R07136, EC 1.1.1.37). Catalysed by malate dehydrogenase: C2U52_11105.
D-Galactonate <=> 2-Dehydro-3-deoxy-D-galactonate. D-Galactonate <=> 2-Dehydro-3-deoxy-D-galactonate + H2O (R03033, EC 4.2.1.6). Catalysed by galactonate dehydratase: C2U52_08355.
D-Fructose 6-phosphate <=> D-Fructose 1,6-bisphosphate. ATP + D-Fructose 6-phosphate <=> ADP + D-Fructose 1,6-bisphosphate (R00756, EC 2.7.1.11). Catalysed by 6-phosphofructokinase 1: pfkA (C2U52_07665), C2U52_07875; 6-phosphofructokinase 2: C2U52_20805.
6-Phospho-D-gluconate <=> 2-Dehydro-3-deoxy-6-phospho-D-gluconate. 6-Phospho-D-gluconate <=> 2-Dehydro-3-deoxy-6-phospho-D-gluconate + H2O (R02036, EC 4.2.1.12). Catalysed by phosphogluconate dehydratase: edd (C2U52_26115).
Oxaloacetate <=> Phosphoenolpyruvate. ATP + Oxaloacetate <=> ADP + Phosphoenolpyruvate + CO2 (R00341, EC 4.1.1.49). Catalysed by phosphoenolpyruvate carboxykinase (ATP): pckA (C2U52_10195).
(S)-Malate <=> Pyruvate + CO2. (S)-Malate + NADP+ <=> Pyruvate + CO2 + NADPH + H+ (R00216, EC 1.1.1.40). Catalysed by malate dehydrogenase (oxaloacetate-decarboxylating)(NADP+): C2U52_16240.
Nitrate <=> Nitrite. Nitrate + Hydroquinone <=> Nitrite + Quinone + H2O (R09497, EC 1.7.5.1). Catalysed by nitrate reductase / nitrite oxidoreductase, alpha subunit: C2U52_24275; nitrate reductase / nitrite oxidoreductase, beta subunit: narH; nitrate reductase gamma subunit: narI.
Acetaldehyde <=> Acetate. Acetaldehyde + NADP+ + H2O <=> Acetate + NADPH + H+ (R00711, EC 1.2.1.-). Catalysed by aldehyde dehydrogenase: C2U52_25430.
Acetylene <=> Ethylene. Acetylene + Reduced ferredoxin + 2 H+ + ATP + H2O <=> Ethylene + Oxidized ferredoxin + ADP + Orthophosphate (R05496, EC 1.18.6.1). Catalysed by nitrogenase molybdenum-iron protein alpha chain: nifD (C2U52_22730); nitrogenase iron protein NifH: nifH (C2U52_22735); nitrogenase molybdenum-iron protein beta chain: nifK (C2U52_22725).
Glycolaldehyde <=> Glycolate. Glycolaldehyde + NAD+ + H2O <=> Glycolate + NADH + H+ (R01333, EC 1.2.1.21). Catalysed by lactaldehyde dehydrogenase / glycolaldehyde dehydrogenase: C2U52_23700.
Glycolate <=> Glyoxylate. Glycolate + NADP+ <=> Glyoxylate + NADPH + H+ (R00465, EC 1.1.1.79). Catalysed by glyoxylate/hydroxypyruvate/2-ketogluconate reductase: C2U52_09240; glyoxylate/hydroxypyruvate reductase: C2U52_19640, C2U52_24575.
Glycolate <=> Glyoxylate. Glycolate + NAD+ <=> Glyoxylate + NADH + H+ (R00717, EC 1.1.1.29). Catalysed by glycerate dehydrogenase: C2U52_31145.
(S)-Malate <=> Glyoxylate. (S)-Malate + CoA <=> Acetyl-CoA + H2O + Glyoxylate (R00472, EC 2.3.3.9). Catalysed by malate synthase: C2U52_06590.
Pyruvate <=> Phosphoenolpyruvate. ATP + Pyruvate <=> ADP + Phosphoenolpyruvate (R00200, EC 2.7.1.40). Catalysed by pyruvate kinase: C2U52_21015, pyk (C2U52_26130).
Pyruvate <=> Acetyl-CoA. Pyruvate + CoA + NAD+ <=> Acetyl-CoA + CO2 + NADH + H+ (R00209, EC 1.2.1.104). Catalysed by pyruvate dehydrogenase E1 component: aceE (C2U52_02795); dihydrolipoyl dehydrogenase: lpdA (C2U52_02785); pyruvate dehydrogenase E2 component (dihydrolipoyllysine-residue acetyltransferase): aceF (C2U52_02790).
Pyruvate <=> Acetyl-CoA. Acetyl-CoA + Formate <=> CoA + Pyruvate (R00212, EC 2.3.1.54). Catalysed by formate C-acetyltransferase: pflB (C2U52_27570).
Pyruvate + Succinate semialdehyde <=> 2,4-Dihydroxyhept-2-enedioate. Succinate semialdehyde + Pyruvate <=> 2,4-Dihydroxyhept-2-enedioate (R01647, EC 4.1.2.52). Catalysed by 4-hydroxy-2-oxoheptanedioate aldolase: C2U52_31155.
Succinate semialdehyde <=> Succinate. Succinate semialdehyde + NAD+ + H2O <=> Succinate + NADH + H+ (R00713, EC 1.2.1.16, 1.2.1.24). Catalysed by succinate-semialdehyde dehydrogenase / glutarate-semialdehyde dehydrogenase: gabD; succinate-semialdehyde dehydrogenase: C2U52_22530.
Succinate semialdehyde <=> Succinate. Succinate semialdehyde + NADP+ + H2O <=> Succinate + NADPH + H+ (R00714, EC 1.2.1.16, 1.2.1.79). Catalysed by succinate-semialdehyde dehydrogenase / glutarate-semialdehyde dehydrogenase: gabD; succinate-semialdehyde dehydrogenase: C2U52_22530.
(S)-3-Hydroxybutanoyl-CoA <=> Acetoacetyl-CoA. (S)-3-Hydroxybutanoyl-CoA + NADP+ <=> Acetoacetyl-CoA + NADPH + H+ (R01976, EC 1.1.1.157). Catalysed by 3-hydroxybutyryl-CoA dehydrogenase: C2U52_22870.
L-Glutamate <=> L-Glutamine. 2 L-Glutamate + NADP+ <=> L-Glutamine + 2-Oxoglutarate + NADPH + H+ (R00114, EC 1.4.1.13). Catalysed by glutamate synthase (NADPH) large chain: C2U52_11215; glutamate synthase (NADPH) small chain: C2U52_11210.
2-Oxoglutarate <=> Succinyl-CoA. 2-Oxoglutarate + CoA + NAD+ <=> Succinyl-CoA + CO2 + NADH + H+ (R08549, EC 1.2.1.105). Catalysed by 2-oxoglutarate dehydrogenase E1 component: C2U52_28640; dihydrolipoyl dehydrogenase: lpdA; 2-oxoglutarate dehydrogenase E2 component (dihydrolipoamide succinyltransferase): C2U52_28635.
4-Aminobutanoate <=> Succinate semialdehyde. 4-Aminobutanoate + 2-Oxoglutarate <=> Succinate semialdehyde + L-Glutamate (R01648, EC 2.6.1.19). Catalysed by 4-aminobutyrate aminotransferase: C2U52_09940.
L-Glutamate <=> L-Glutamyl-tRNA(Glu). tRNA(Glu) + L-Glutamate + ATP <=> L-Glutamyl-tRNA(Glu) + Diphosphate + AMP (R05578, EC 6.1.1.17). Catalysed by glutamyl-tRNA synthetase: C2U52_16390.
L-Glutamyl-tRNA(Glu) <=> (S)-4-Amino-5-oxopentanoate. L-Glutamyl-tRNA(Glu) + NADPH + H+ <=> (S)-4-Amino-5-oxopentanoate + tRNA(Glu) + NADP+ (R04109, EC 1.2.1.70). Catalysed by glutamyl-tRNA reductase: C2U52_24410.
